A KEGG organism pathway
Organism: Francisella tularensis subsp. tularensis WY96-3418 (Prokaryotes > Bacteria > other Gammaproteobacteria > Francisella)
The steps and any description are KEGG's general ones. This genome's genes are matched to them by orthology.

Genes:
- secY (FTW_1738): preprotein transporter, SecY subunit [K03076]
- secE (FTW_0228): preprotein translocase, subunit E [K03073]
- secG (FTW_0157): preprotein translocase, subunit G, membrane protein [K03075]
- secD (FTW_1147): protein-export membrane protein SecD [K03072]
- secF (FTW_1146): protein-export membrane protein SecF [K03074]
- yajC (FTW_1148): preprotein translocase, YajC subunit [K03210]
- FTW_1856: inner-membrane protein of unknown function [K03217]
- secA (FTW_1470): preprotein translocase, SecA subunit [K03070; EC 7.4.2.8]
- secB2 (FTW_1987): Protein-export chaperone SecB [K03071]
- secB1 (FTW_0791): protein-export chaperone SecB [K03071]
- ffh (FTW_0863): signal recognition particle protein [K03106; EC 3.6.5.4]
- FTW_2077: SRP_bact [K01983]
- ftsY (FTW_0205): signal recognition particle-docking protein FtsY [K03110]
- lepB (FTW_0371): signal peptidase I [K03100; EC 3.4.21.89]
- lspA (FTW_1265): signal peptidase II [K03101; EC 3.4.23.36]

The pathway described above: Protein export - Francisella tularensis subsp. tularensis WY96-3418
KEGG pathway ftw03060
Class: Genetic Information Processing > Folding, sorting and degradation
